Carboxydothermus hydrogenoformans Z-2901 (ModelSEED/ProjectNotebooks): Glycine, serine and threonine metabolism
Organism: Carboxydothermus hydrogenoformans
17 reactions and 24 genes.
The model file names no subsystems; reactions are grouped by the subsystem or pathway that their identifiers have in BiGG, VMH, KEGG or MetaCyc, so a group may be only a fragment of its pathway.

1. ATP:L-aspartate 4-phosphotransferase (rxn00337), EC 2.7.2.4
   L-Aspartate + H+ + ATP ⇌ 4-Phospho-L-aspartate + ADP  (cytosol)
   Genes: peg_1206 or peg_2528

2. L-Aspartate-4-semialdehyde:NADP+ oxidoreductase (phosphorylating) (rxn01643), EC 1.2.1.11
   4-Phospho-L-aspartate + NADPH → L-Aspartate4-semialdehyde + Phosphate + NADP  (cytosol)
   Genes: peg_1205

3. L-Homoserine:NAD+ oxidoreductase (rxn01301), EC 1.1.1.3
   L-Homoserine + NAD ⇌ H+ + NADH + L-Aspartate4-semialdehyde  (cytosol)
   Genes: peg_2531

4. L-Homoserine:NADP+ oxidoreductase (rxn01302), EC 1.1.1.3
   L-Homoserine + NADP ⇌ H+ + NADPH + L-Aspartate4-semialdehyde  (cytosol)
   Genes: peg_2531

5. D-serine ammonia-lyase (rxn00166), EC 4.3.1.18
   D-Serine → NH3 + Pyruvate  (cytosol)
   Genes: peg_580

6. ATP:L-homoserine O-phosphotransferase (rxn01300), EC 2.7.1.39
   ATP + L-Homoserine ⇌ ADP + O-Phospho-L-homoserine  (cytosol)
   Genes: peg_2529

7. O-Phospho-L-homoserine phospho-lyase (adding water) (rxn01069), EC 4.2.3.1, 4.2.99.2
   O-Phospho-L-homoserine + H2O → H+ + Phosphate + L-Threonine  (cytosol)
   Genes: peg_2530

8. L-threonine ammonia-lyase (rxn00737), EC 4.3.1.19
   L-Threonine → 2-Oxobutyrate + NH3  (cytosol)
   Genes: peg_1010 or peg_1607

9. L-Threonine acetaldehyde-lyase (rxn00541), EC 4.1.2.5
   L-Threonine ⇌ Acetaldehyde + Glycine  (cytosol)
   Genes: peg_269

10. glycine:lipoylprotein oxidoreductase (decarboxylating and (rxn06377), EC 1.4.4.2
   H+ + Lipoylprotein + Glycine → CO2 + S-Aminomethyldihydrolipoylprotein  (cytosol)
   Genes: peg_1020 and peg_976

11. S-aminomethyldihydrolipoylprotein:(6S)-tetrahydrofolate (rxn06600), EC 2.1.2.10
   Tetrahydrofolate + S-Aminomethyldihydrolipoylprotein → Dihydrolipolprotein + NH3 + 5-10-Methylenetetrahydrofolate  (cytosol)
   Genes: peg_974 and peg_975

12. 5,10-Methylenetetrahydrofolate:glycine hydroxymethyltransferase (rxn00692), EC 2.1.2.1
   H2O + 5-10-Methylenetetrahydrofolate + Glycine ⇌ Tetrahydrofolate + L-Serine  (cytosol)
   Genes: peg_1885

13. L-serine ammonia-lyase (rxn00165), EC 4.2.1.13, 4.3.1.17, 4.3.1.19
   L-Serine → NH3 + Pyruvate  (cytosol)
   Genes: peg_617 or peg_616 or peg_1606 or peg_1605

14. L-Serine hydro-lyase (adding indoleglycerol-phosphate) (rxn01964), EC 4.2.1.20
   Indoleglycerol phosphate + L-Serine ⇌ Glyceraldehyde3-phosphate + L-Tryptophan + H2O  (cytosol)
   Genes: peg_1565 and peg_1564

15. dihydrolipoylprotein:NAD+ oxidoreductase (rxn06493), EC 1.8.1.4
   Dihydrolipolprotein + NAD ⇌ H+ + Lipoylprotein + NADH  (cytosol)
   Genes: peg_1020 or peg_976 or peg_975 or peg_689

16. ATP:(R)-glycerate 3-phosphotransferase (rxn01102), EC 2.7.1.31
   Glycerate + ATP ⇌ ADP + 3-Phosphoglycerate  (cytosol)
   Genes: peg_1306

17. 3-Phospho-D-glycerate:NAD+ 2-oxidoreductase (rxn01101), EC 1.1.1.95
   3-Phosphoglycerate + NAD ⇌ 3-Phosphonooxypyruvate + H+ + NADH  (cytosol)
   Genes: peg_2288